One subsystem of Mergem of Model Exported from COBRA Toolbox translated to bigg (mergem v1.1.0) (felipeg210303/Bacillus_GEMs_Paper), a genome-scale metabolic model of Bacillus subtilis subsp. subtilis str. 168: 4 reactions and 6 genes.
The model file names no subsystems; reactions are grouped by the subsystem or pathway that their identifiers have in BiGG, VMH, KEGG or MetaCyc, so a group may be only a fragment of its pathway.

- 2 3 Dihydrodipicolinate + NAD+ => Dipicolinate + H + Nicotinamide adenine dinucleotide reduced in the cytoplasm. Dipicolinate synthase (EC 1.3.1), encoded by spoVFA [BSU16730] and spoVFB [BSU16740].
- H2O + Penicillin <=> H + Penicilloic_acid in the cytoplasm. beta lactamase (EC 3.5.2.6), encoded by penP [BSU18800] or ybxI [BSU02090].
- 10_Formyltetrahydrofolate + L Methionyl tRNA Met => N Formylmethionyl tRNA + 5 6 7 8 Tetrahydrofolate in the cytoplasm. Methionyl tRNA formyltransferase (EC 2.1.2.9), encoded by fmt [BSU15730].
- H2O + H + Penicillin => 6_Aminopenicillanate + Formate in the cytoplasm. penicillin acylase, encoded by yxeI [BSU39540].

Subsystem: Other function